One subsystem of AGORA2 Acinetobacter baumannii AB1H8, a genome-scale metabolic model of Acinetobacter baumannii AB1H8, version 2.01: 11 reactions and 8 genes.

1. acyl-carrier protein synthase, EC 2.7.8.7
   apoprotein + CoA → acyl carrier protein + H+ + adenosine 3,5-bismonophosphate(4-)  (cytosol)

2. 3-methyl-2-oxobutanoate hydroxymethyltransferase, EC 2.1.2.11
   3-methyl-2-oxobutanoate + H2O + 5,10-Methylenetetrahydrofolate → 2-Dehydropantoate + 5,6,7,8-Tetrahydrofolate  (cytosol)
   Genes: 1222031.3.1304.peg

3. 2 dehydropantoate 2 reductase, EC 1.1.1.169
   2-Dehydropantoate + H+ + NADPH ⇌ NADP+ + (R)-Pantoate  (cytosol)
   Genes: B820_RS0106340

4. pantothenate synthase, EC 6.3.2.1
   beta-alanine + ATP + (R)-Pantoate → AMP + H+ + (R)-Pantothenate + Diphosphate  (cytosol)
   Genes: 1222031.3.1305.peg

5. Pantothenate Kinase, EC 2.7.1.33
   ATP + (R)-Pantothenate → D-4-Phosphopantothenate + ADP + H+  (cytosol)
   Genes: 1222031.3.2332_9.peg

6. Phosphopantothenate-Cysteine Ligase, EC 6.3.2.-, 6.3.2.5
   D-4-Phosphopantothenate + ATP + L-cysteine → N-((R)-4-Phosphopantothenoyl)-L-cysteine + AMP + H+ + Diphosphate  (cytosol)
   Genes: B820_RS0118035

7. Phosphopantothenoylcysteine Decarboxylase, EC 4.1.1.36
   N-((R)-4-Phosphopantothenoyl)-L-cysteine + H+ → CO2 + Pantetheine 4-phosphate  (cytosol)
   Genes: 1222031.3.3534.peg

8. Phosphopantetheine Adenylyltransferase (Ec 2.7.7.3)
   ATP + H+ + Pantetheine 4-phosphate → Dephospho-CoA + Diphosphate  (cytosol)
   Genes: 1222031.3.3473_15.peg

9. Dephospho Coenzyme A Kinase, EC 2.7.1.24
   ATP + Dephospho-CoA → ADP + CoA + H+  (cytosol)
   Genes: 1222031.3.1472_12.peg

10. ATP:Pantothenate 4-Phosphotransferase, EC 2.7.1.33
   ATP + pantetheine ⇌ ADP + H+ + Pantetheine 4-phosphate  (cytosol)
   Genes: 1222031.3.2332_9.peg

11. (R)-4-Phosphopantothenate:L-Cysteine Ligase Ec:6.3.2.5
   D-4-Phosphopantothenate + CTP + L-cysteine → N-((R)-4-Phosphopantothenoyl)-L-cysteine + CMP + H+ + Diphosphate  (cytosol)
   Genes: 1222031.3.3534.peg

Subsystem: CoA synthesis